uracil degradation I (reductive) in an organism or community that the file does not name
Subsystem of bin_126 (David-Lee86/min-com-choc), a genome-scale metabolic model of an organism or community that the file does not name. It holds 3 reactions and 5 genes.

1. 5,6-Dihydrouracil:NADP+ oxidoreductase (1.3.1.2-RXN)
   uracil + NADPH + H+ → 5,6-dihydrouracil + NADP+  (cytosol)

2. 5,6-Dihydrouracil amidohydrolase (DIHYDROPYRIMIDINASE-RXN)
   H2O + 5,6-dihydrouracil → H+ + 3-ureidopropanoate  (cytosol)
   Genes: bin_126_contig5_3773_4744_-

3. N-Carbamoyl-beta-alanine amidohydrolase (BETA-UREIDOPROPIONASE-RXN)
   3-ureidopropanoate + H2O + 2 H+ → β-alanine + ammonium + CO2  (cytosol)
   Genes: (bin_126_contig9_15463_16464_+) or (bin_126_contig9_15221_15466_+) or (bin_126_contig3_65979_66371_-) or (bin_126_contig3_66631_67239_-)

Genes: bin_126_contig9_15463_16464_+, bin_126_contig9_15221_15466_+, bin_126_contig3_65979_66371_-, bin_126_contig3_66631_67239_-, bin_126_contig5_3773_4744_-